cholesterol degradation to androstenedione II (cholesterol dehydrogenase) in an organism or community that the file does not name
Subsystem of B_producta (DriesClose/Validation-PaRMMoSaHN), a genome-scale metabolic model of an organism or community that the file does not name. It holds 41 reactions and 5 genes.

- CoA + 3-Oxoadipyl-CoA => Acetyl-CoA + Succinyl-CoA in the cytosol. Succinyl-CoA:acetyl-CoA C-acyltransferase (EC 2.3.1.9, 2.3.1.16), encoded by OCPOBL_18985.
- Acetyl-CoA + Propionyl-CoA <=> CoA + 2-Methylacetoacetyl-CoA in the cytosol. acetyl-CoA:propanoyl-CoA 2-C-acetyltransferase (EC 2.3.1.9, 2.3.1.16), encoded by OCPOBL_18985.
- Acetyl-CoA + Butyryl-CoA <=> CoA + 3-Oxohexanoyl-CoA in the cytosol. butanoyl-CoA:acetyl-CoA C-butanoyltransferase (EC 2.3.1.9, 2.3.1.16), encoded by OCPOBL_18985.
- NAD + (S)-Hydroxyhexanoyl-CoA <=> H+ + NADH + 3-Oxohexanoyl-CoA in the cytosol. (S)-Hydroxyhexanoyl-CoA:NAD+ oxidoreductase (EC 1.1.1.35), encoded by OCPOBL_18975.
- Acetyl-CoA + Octanoyl-CoA <=> CoA + 3-Oxodecanoyl-CoA in the cytosol. Octanoyl-CoA:acetyl-CoA C-acyltransferase (EC 2.3.1.9, 2.3.1.16), encoded by OCPOBL_18985.
- NAD + (S)-Hydroxydecanoyl-CoA <=> H+ + NADH + 3-Oxodecanoyl-CoA in the cytosol. (S)-Hydroxydecanoyl-CoA:NAD+ oxidoreductase (EC 1.1.1.35), encoded by OCPOBL_18975.
- Acetyl-CoA + Myristoyl-CoA <=> CoA + 3-Oxopalmitoyl-CoA in the cytosol. myristoyl-CoA:acetylCoA C-myristoyltransferase (EC 2.3.1.9, 2.3.1.16), encoded by OCPOBL_18985.
- NAD + (S)-3-Hydroxyhexadecanoyl-CoA <=> H+ + NADH + 3-Oxopalmitoyl-CoA in the cytosol. (S)-3-Hydroxyhexadecanoyl-CoA:NAD+ oxidoreductase (EC 1.1.1.35), encoded by OCPOBL_18975.
- Acetyl-CoA + Decanoyl-CoA <=> CoA + 3-Oxododecanoyl-CoA in the cytosol. Decanoyl-CoA:acetyl-CoA C-acyltransferase (EC 2.3.1.9, 2.3.1.16), encoded by OCPOBL_18985.
- NAD + (S)-3-Hydroxydodecanoyl-CoA <=> H+ + NADH + 3-Oxododecanoyl-CoA in the cytosol. (S)-3-Hydroxydodecanoyl-CoA:NAD+ oxidoreductase (EC 1.1.1.35), encoded by OCPOBL_18975.
- Acetyl-CoA + Hexanoyl-CoA <=> CoA + 3-Oxooctanoyl-CoA in the cytosol. Hexanoyl-CoA:acetyl-CoA C-acyltransferase (EC 2.3.1.9, 2.3.1.16), encoded by OCPOBL_18985.
- NAD + (S)-Hydroxyoctanoyl-CoA <=> H+ + NADH + 3-Oxooctanoyl-CoA in the cytosol. (S)-Hydroxyoctanoyl-CoA:NAD+ oxidoreductase (EC 1.1.1.35), encoded by OCPOBL_18975.
- CoA + Benzoyl acetyl-CoA <=> H+ + Acetyl-CoA + Benzoyl-CoA in the cytosol. rxn03796 (EC 2.3.1.9, 2.3.1.16), encoded by OCPOBL_18985.
- Acetyl-CoA + Acyl-CoA <=> CoA + 3-Oxoacyl-CoA in the cytosol. Acyl-CoA:acetyl-CoA C-acyltransferase (EC 2.3.1.9, 2.3.1.16), encoded by OCPOBL_18985.
- NAD + (S)-3-Hydroxyacyl-CoA <=> H+ + NADH + 3-Oxoacyl-CoA in the cytosol. (3S)-3-Hydroxyacyl-CoA:NAD+ oxidoreductase (EC 1.1.1.35), encoded by OCPOBL_18975.
- Acetyl-CoA + Lauroyl-CoA <=> CoA + 3-Oxotetradecanoyl-CoA in the cytosol. Lauroyl-CoA:acetyl-CoA C-acyltransferase (EC 2.3.1.9, 2.3.1.16), encoded by OCPOBL_18985.
- H+ + NADH + 3-Oxotetradecanoyl-CoA => NAD + (S)-3-Hydroxytetradecanoyl-CoA in the cytosol. (S)-3-Hydroxytetradecanoyl-CoA:NAD+ oxidoreductase (EC 1.1.1.35), encoded by OCPOBL_18975.
- Acetyl-CoA + OPC6-CoA <=> CoA + 3-Oxo-OPC8-CoA in the cytosol. rxn07681 (EC 2.3.1.9, 2.3.1.16), encoded by OCPOBL_18985.
- NAD + 3-Hydroxy-OPC8-CoA <=> H+ + NADH + 3-Oxo-OPC8-CoA in the cytosol. rxn07680 (EC 1.1.1.35), encoded by OCPOBL_18975.
- Acetyl-CoA + OPC4-CoA <=> CoA + 3-Oxo-OPC6-CoA in the cytosol. rxn07685 (EC 2.3.1.9, 2.3.1.16), encoded by OCPOBL_18985.
- NAD + 3-Hydroxy-OPC6-CoA <=> H+ + NADH + 3-Oxo-OPC6-CoA in the cytosol. rxn07684 (EC 1.1.1.35), encoded by OCPOBL_18975.
- Acetyl-CoA + (+)-7-Isojasmonic acid CoA <=> CoA + 3-Oxo-OPC4-CoA in the cytosol. rxn07689 (EC 2.3.1.9, 2.3.1.16), encoded by OCPOBL_18985.
- NAD + 3-Hydroxy-OPC4-CoA <=> H+ + NADH + 3-Oxo-OPC4-CoA in the cytosol. rxn07688 (EC 1.1.1.35), encoded by OCPOBL_18975.
- Acetyl-CoA + (4Z,7Z,10Z,13Z,16Z,19Z)-Docosahexaenoyl-CoA <=> CoA + (6Z,9Z,12Z,15Z,18Z,21Z)-3-Oxotetracosahexa-6,9,12,15,18,21-enoyl-CoA in the cytosol. rxn07727 (EC 2.3.1.9, 2.3.1.16), encoded by OCPOBL_18985.
- Acetyl-CoA + (4Z,7Z,10Z,13Z,16Z)-Docosapentaenoyl-CoA <=> CoA + (6Z,9Z,12Z,15Z,18Z)-3-Oxotetracosapenta-6,9,12,15,18-enoyl-CoA in the cytosol. rxn07743 (EC 2.3.1.9, 2.3.1.16), encoded by OCPOBL_18985.
- CoA + 7-Methyl-3-oxo-6-octenoyl-CoA <=> Acetyl-CoA + 5-Methylhex-4-enoyl-CoA in the cytosol. 7-methyl-3-oxo-6-octenoyl-CoA:acetyl-CoA C-acyltransferase (EC 2.3.1.9, 2.3.1.16), encoded by OCPOBL_18985.
- CoA + 5-Methyl-3-oxo-4-hexenoyl-CoA <=> H+ + Acetyl-CoA + Dimethylacryloyl-CoA in the cytosol. 3-methylcrotonyl-CoA:acetyl-CoA C-acyltransferase (EC 2.3.1.9, 2.3.1.16), encoded by OCPOBL_18985.
- NAD + (S)-3-Hydroxybutyryl-CoA <=> H+ + NADH + Acetoacetyl-CoA in the cytosol. (S)-3-Hydroxybutanoyl-CoA:NAD+ oxidoreductase (EC 1.1.1.35), encoded by OCPOBL_18975.
- NAD + 3alpha,7alpha,24-Trihydroxy-5beta-cholestanoyl-CoA <=> H+ + NADH + 3alpha,7alpha-Dihydroxy-5beta-24-oxocholestanoyl-CoA in the cytosol. 3alpha,7alpha,24-trihydroxy-5beta-cholestanoyl-CoA:NAD+ oxidoreductase (EC 1.1.1.35), encoded by OCPOBL_18975.
- CoA + 3alpha,7alpha-Dihydroxy-5beta-24-oxocholestanoyl-CoA => Propionyl-CoA + Chenodeoxyglycocholoyl-CoA in the cytosol. acetyl-CoA C-acyltransferase, putative / 3-ketoacyl-CoA thiolase, putative (EC 2.3.1.9, 2.3.1.16), encoded by OCPOBL_18985.
- Propionyl-CoA + Choloyl-CoA <=> CoA + 3alpha,7alpha,12alpha-Trihydroxy-5beta-24-oxocholestanoyl-CoA in the cytosol. 3alpha,7alpha,12alpha-trihydroxy-5beta-cholanoyl-CoA:propanoyl-CoA C-acyltransferase (EC 2.3.1.176, 2.3.1.154), encoded by OCPOBL_18830.
- NAD + 3alpha,7alpha,12alpha,24-Tetrahydroxy-5beta-cholestanoyl-CoA <=> H+ + NADH + 3alpha,7alpha,12alpha-Trihydroxy-5beta-24-oxocholestanoyl-CoA in the cytosol. 3alpha,7alpha,12alpha,24-tetrahydroxy-5beta-cholestanoyl-CoA:NAD+ oxidoreductase (EC 1.1.1.35), encoded by OCPOBL_18975.
- NAD + (24R,25R)-3alpha,7alpha,12alpha,24-Tetrahydroxy-5beta-cholestan-26- oyl-CoA <=> H+ + NADH + 3alpha,7alpha,12alpha-Trihydroxy-5beta-24-oxocholestanoyl-CoA in the cytosol. 3alpha,7alpha,12alpha,24-tetrahydroxy-5beta-cholestanoyl-CoA:NAD+ oxidoreductase (EC 1.1.1.35), encoded by OCPOBL_18975.
- Propionyl-CoA + 4,8,12-Trimethyltridecanoyl-CoA <=> CoA + 3-Oxopristanoyl-CoA in the cytosol. 4,8,12-Trimethyltridecanoyl-CoA:propanoyl-CoA C2-4,8,12-trimethyltridecanoyltransferase (EC 2.3.1.176, 2.3.1.154), encoded by OCPOBL_18830.
- Propionyl-CoA + Chenodeoxycholoyl-CoA <=> CoA + 3alpha,7alpha-Dihydroxy-5beta-24-oxocholestanoyl-CoA in the cytosol. Propanoyl-CoA:acetyl-CoA C-acyltransferase (EC 2.3.1.176, 2.3.1.154), encoded by OCPOBL_18830.
- NAD + (Hydroxymethylphenyl)succinyl-CoA <=> H+ + NADH + Benzoylsuccinyl-CoA in the cytosol. (3S)-3-Hydroxyacyl-CoA:NAD+ oxidoreductase (EC 1.1.1.35), encoded by OCPOBL_18975.
- H+ + NADH + 3-Oxoadipyl-CoA => NAD + (3S)-3-Hydroxyadipyl-CoA in the cytosol. (S)-3-hydroxyacyl-CoA:NAD+ oxidoreductase (EC 1.1.1.35), encoded by OCPOBL_18975.
- NAD + 3-Hydroxy-5-methylhex-4-enoyl-CoA <=> H+ + NADH + 5-Methyl-3-oxo-4-hexenoyl-CoA in the cytosol. 3-hydroxy-5-methylhex-4-enoyl-CoA:NAD+ oxidoreductase (EC 1.1.1.35), encoded by OCPOBL_18975.
- NAD + (S)-3-Hydroxyoctadecanoyl-CoA => H+ + NADH + 3-Oxostearoyl-CoA in the cytosol. 3-hydroxyacyl-CoA dehydrogenase (3-oxooctadecanoyl-CoA) (EC 1.1.1.35), encoded by OCPOBL_18975.
- CoA + 3-Oxostearoyl-CoA => H+ + Acetyl-CoA + Palmitoyl-CoA in the cytosol. 3-ketoacyl-CoA thiolase (EC 2.3.1.9, 2.3.1.16), encoded by OCPOBL_18985.
- NAD + (2R)-3-hydroxy-2-methylpropanoate <=> H+ + NADH + (2S)-2-methyl-3-oxopropanoate in the cytosol. 3-Hydroxy-2-methylpropanoate:NAD+ oxidoreductase (EC 1.1.1.35), encoded by OCPOBL_06065 or OCPOBL_13295 or OCPOBL_18975.